Glyoxylate and dicarboxylate metabolism - Paenibacillus polymyxa M1
KEGG pathway ppo00630
Organism: Paenibacillus polymyxa M1 (Prokaryotes > Bacteria > Bacilli > Paenibacillus)
The steps and any description are KEGG's general ones. This genome's genes are matched to them by orthology.
Class: Metabolism > Carbohydrate metabolism

Glyoxylate cycle (module M00012, partly present)
1. Acetyl-CoA + Oxaloacetate <=> Citrate. Citrate + CoA <=> Acetyl-CoA + H2O + Oxaloacetate (R00351, EC 2.3.3.1, 2.3.3.5). Catalysed by citrate synthase: citZ (PPM_1574).
2. Citrate <=> cis-Aconitate. Citrate <=> cis-Aconitate + H2O (R01325, EC 4.2.1.3). Catalysed by aconitate hydratase: acnA (PPM_0744).
3. cis-Aconitate <=> Isocitrate. Isocitrate <=> cis-Aconitate + H2O (R01900, EC 4.2.1.3). Catalysed by aconitate hydratase: acnA.
4. Isocitrate => Glyoxylate. Reaction R00479. No gene is listed for this step.
5. Acetyl-CoA + Glyoxylate => (S)-Malate. Reaction R00472 or R00473 then R10612. No gene is listed for this step.
6. (S)-Malate <=> Oxaloacetate. (S)-Malate + NAD+ <=> Oxaloacetate + NADH + H+ (R00342, EC 1.1.1.37). Catalysed by malate dehydrogenase: mdh (PPM_1576).

Further reactions
- Acetyl-CoA => Acetoacetyl-CoA. 2 Acetyl-CoA <=> CoA + Acetoacetyl-CoA (R00238, EC 2.3.1.9). Catalysed by acetyl-CoA C-acetyltransferase: atoB (PPM_1146).
- 2-Phosphoglycolate => Glycolate. 2-Phosphoglycolate + H2O <=> Glycolate + Orthophosphate (R01334, EC 3.1.3.18). Catalysed by phosphoglycolate phosphatase: gph1 (PPM_1547), gph3 (PPM_3808).
- Hydrogen peroxide => Oxygen. 2 Hydrogen peroxide <=> Oxygen + 2 H2O (R00009, EC 1.11.1.6). Catalysed by catalase: katA (PPM_2500).
- Glyoxylate + L-Glutamate => 2-Oxoglutarate + Glycine. Glycine + 2-Oxoglutarate <=> Glyoxylate + L-Glutamate (R00372, EC 2.6.1.-). Catalysed by 2-aminoadipate transaminase: avtA (PPM_1398), M1_3754 (PPM_3389).
- Glyoxylate => Glycine. L-Alanine + Glyoxylate <=> Pyruvate + Glycine (R00369, EC 2.6.1.-). Catalysed by 2-aminoadipate transaminase: avtA, M1_3754.
- Glycine => L-Serine. 5,10-Methylenetetrahydrofolate + Glycine + H2O <=> Tetrahydrofolate + L-Serine (R00945, EC 2.1.2.1). Catalysed by glycine hydroxymethyltransferase: glyA (PPM_4630).
- Glycine => Ammonia. Glycine + Tetrahydrofolate + NAD+ <=> 5,10-Methylenetetrahydrofolate + Ammonia + CO2 + NADH + H+ (R01221, EC 1.4.1.27). Catalysed by glycine cleavage system P protein (glycine dehydrogenase) subunit 1: yqhJ (PPM_3793); glycine cleavage system P protein (glycine dehydrogenase) subunit 2: yqhK (PPM_3794); dihydrolipoyl dehydrogenase: lpdA (PPM_0621), pdhD (PPM_2595), lpdV (PPM_3010); glycine cleavage system T protein (aminomethyltransferase): gcvT (PPM_3792); glycine cleavage system H protein: gcvH (PPM_3791).
- Oxalate => Formate. Oxalate <=> Formate + CO2 (R00522, EC 4.1.1.2). Catalysed by oxalate decarboxylase: oxdC (PPM_2217).
- Formate <=> CO2. Formate + NAD+ <=> H+ + CO2 + NADH (R00519, EC 1.17.1.9). Catalysed by formate dehydrogenase major subunit: yjgC (PPM_3506).
- L-Glutamate => L-Glutamine. ATP + L-Glutamate + Ammonia <=> ADP + Orthophosphate + L-Glutamine (R00253, EC 6.3.1.2). Catalysed by glutamine synthetase: glnA1 (PPM_1391), glnA3 (PPM_2801).
- D-Glycerate => 2-Phospho-D-glycerate. D-Glycerate + ATP <=> 2-Phospho-D-glycerate + ADP (R08572, EC 2.7.1.165). Catalysed by glycerate 2-kinase: glxK (PPM_4978).
- Acetate => Acetyl-CoA. ATP + Acetate + CoA <=> AMP + Diphosphate + Acetyl-CoA (R00235, EC 6.2.1.1). Catalysed by acetyl-CoA synthetase: acsA1 (PPM_2282), acsA3 (PPM_3164).
- 4-Hydroxy-2-oxoglutarate <=> Pyruvate + Glyoxylate (R00470, EC 4.1.3.42). Catalysed by 2-dehydro-3-deoxyphosphogluconate aldolase / (4S)-4-hydroxy-2-oxoglutarate aldolase: kdgA (PPM_4785).
- N-Formylderivatives => Formate. 10-Formyltetrahydrofolate + H2O <=> Formate + Tetrahydrofolate (R00944, EC 3.5.1.10). Catalysed by formyltetrahydrofolate deformylase: purU (PPM_1239).

Compounds on the reference map, across all species
Oxygen; CO2; Ammonia; Pyruvate; Acetyl-CoA; L-Glutamate; 2-Oxoglutarate; Hydrogen peroxide; Oxaloacetate; Glycine; Succinate; Glyoxylate; Formate; L-Glutamine; L-Serine; Succinyl-CoA; Propanoyl-CoA; Butanoyl-CoA; (S)-Malate; Citrate; Glycolate; Hydroxypyruvate; 3-Phospho-D-glycerate; Oxalate; D-Glycerate; Glycolaldehyde; Isocitrate; Oxalyl-CoA; Acetoacetyl-CoA; cis-Aconitate; meso-Tartaric acid; 2-Phospho-D-glycerate; (S)-Methylmalonyl-CoA; Formyl-CoA; Crotonoyl-CoA; Pentanoyl-CoA; (R,R)-Tartaric acid; Dihydroxyfumarate; 2-Phosphoglycolate; 4-Hydroxy-2-oxoglutarate; 2-Hydroxy-3-oxopropanoate; D-Ribulose 1,5-bisphosphate; (R)-Methylmalonyl-CoA; Ethylene glycol; Mesaconate; 3-Ethylmalate; 3-Oxalomalate; 3-Propylmalate; Formyl phosphate; 2-Hydroxy-3-oxoadipate; 2-Hydroxy-3-oxosuccinate; trans-2,3-Epoxysuccinate; (R)-3-Hydroxybutanoyl-CoA; L-threo-3-Methylaspartate; L-Malyl-CoA; L-erythro-3-Methylmalyl-CoA; 2-Methylfumaryl-CoA; N-Formylderivatives; (2S)-Ethylmalonyl-CoA; (2S)-Methylsuccinyl-CoA; (2R)-Ethylmalonyl-CoA

Modules complete in this genome
- Glycine cleavage system (M00621)
